# Cardiolipin Biosynthesis CL(15:0/i-15:0/i-18:0/25:0) (SMP0663572)

Organism: Rattus norvegicus
Category: Metabolite Pathway / Metabolic
Propagated by homology from SMP0223059

## Summary
Cardiolipin (CL) is an important component of the inner mitochondrial membrane where it constitutes about 20% of the total lipid composition. It is essential for the optimal function of numerous enzymes that are involved in mitochondrial energy metabolism (Wikipedia). Cardiolipin biosynthesis occurs mainly in the mitochondria, but there also exists an alternative synthesis route for CDP-diacylglycerol that takes place in the endoplasmic reticulum. This second route may supplement this pathway. All membrane-localized enzymes are coloured dark green in the image. First, dihydroxyacetone phosphate (or glycerone phosphate) from glycolysis is used by the cytosolic enzyme glycerol-3-phosphate dehydrogenase [NAD(+)] to synthesize sn-glycerol 3-phosphate. Second, the mitochondrial outer membrane enzyme glycerol-3-phosphate acyltransferase esterifies an acyl-group to the sn-1 position of sn-glycerol 3-phosphate to form 1-acyl-sn-glycerol 3-phosphate (lysophosphatidic acid or LPA). Third, the enzyme 1-acyl-sn-glycerol-3-phosphate acyltransferase converts LPA into phosphatidic acid (PA or 1,2-diacyl-sn-glycerol 3-phosphate) by esterifying an acyl-group to the sn-2 position of the glycerol backbone. PA is then transferred to the inner mitochondrial membrane to continue cardiolipin synthesis. Fourth, magnesium-dependent phosphatidate cytidylyltransferase catalyzes the conversion of PA into CDP-diacylglycerol. Fifth, CDP-diacylglycerol--glycerol-3-phosphate 3-phosphatidyltransferase synthesizes phosphatidylglycerophosphate (PGP). Sixth, phosphatidylglycerophosphatase and protein-tyrosine phosphatase dephosphorylates PGP to form phosphatidylglycerol (PG). Last, cardiolipin synthase catalyzes the synthesis of cardiolipin by transferring a phosphatidyl group from a second CDP-diacylglycerol to PG. It requires a divalent metal cation cofactor.

## References
PMID 15057822, PMID 22673903, PMID 15489334, PMID 15632090